Transport in Lactiplantibacillus plantarum
Subsystem of Lactobacillus plantarum strain 8 RA-3 (Tjmoutinho/Lactobacillus), a genome-scale metabolic model of Lactiplantibacillus plantarum. It holds 107 reactions and 113 genes.
The model file names no subsystems; reactions are grouped by the subsystem or pathway that their identifiers have in BiGG, VMH, KEGG or MetaCyc, so a group may be only a fragment of its pathway.

reaction | equation | compartment | EC | gene rule | PMID
rxn10118_c: hydrogenase (ubiquinone-8: 2 protons) | 2 H+ [cytosol] + H2 [cytosol] + Ubiquinone-8 [cytosol] => 2 H+ [extracellular] + Ubiquinol-8 [cytosol] | several | 1.18.99.1 | 1590_._172_._peg_._1588 | -
rxn05614_c: L-methionine R-oxide transport via ABC system | H2O [cytosol] + ATP [cytosol] + L-methionine R-oxide [extracellular] => ADP [cytosol] + Phosphate [cytosol] + H+ [cytosol] + L-methionine R-oxide [cytosol] | several | - | (1590_._172_._peg_._1322 or 1590_._172_._peg_._2323 or 1590_._172_._peg_._689) and (1590_._172_._peg_._1323 or 1590_._172_._peg_._2322 or 1590_._172_._peg_._687) | -
rxn10344_c: Lead (Pb+2) ABC transporter | H2O [cytosol] + ATP [cytosol] + Pb [cytosol] => ADP [cytosol] + Phosphate [cytosol] + H+ [cytosol] + Pb [extracellular] | several | - | 1590_._172_._peg_._2776 or 1590_._172_._peg_._2805 or 1590_._172_._peg_._2975 | -
rxn05582_c: glycine transport in/out via proton symport | Glycine [extracellular] + H+ [extracellular] <=> Glycine [cytosol] + H+ [cytosol] | several | 2.A.3.1.- | 1590_._172_._peg_._1362 or 1590_._172_._peg_._2260 or 1590_._172_._peg_._2796 | -
rxn05542_c: oligopeptide-transporting ATPase | H2O [cytosol] + ATP [cytosol] + L-alanylglycine [extracellular] => ADP [cytosol] + Phosphate [cytosol] + H+ [cytosol] + L-alanylglycine [cytosol] | several | 3.6.3.23, 3.A.1.5.- | 1590_._172_._peg_._780 or 1590_._172_._peg_._778 or 1590_._172_._peg_._779 or (1590_._172_._peg_._475 or 1590_._172_._peg_._566 or 1590_._172_._peg_._567 or 1590_._172_._peg_._776 or 1590_._172_._peg_._871 or 1590_._172_._peg_._891 or 1590_._172_._peg_._93) | -
rxn05545_c: Dipeptide transport via ABC system (ala-thr) | H2O [cytosol] + ATP [cytosol] + ala-L-Thr-L [extracellular] => ADP [cytosol] + Phosphate [cytosol] + H+ [cytosol] + ala-L-Thr-L [cytosol] | several | 3.A.1.5.- | 1590_._172_._peg_._780 or 1590_._172_._peg_._778 or 1590_._172_._peg_._779 or (1590_._172_._peg_._475 or 1590_._172_._peg_._566 or 1590_._172_._peg_._567 or 1590_._172_._peg_._776 or 1590_._172_._peg_._871 or 1590_._172_._peg_._891 or 1590_._172_._peg_._93) | -
rxn05541_c: Dipeptide transport via ABC system (ala-glu) | H2O [cytosol] + ATP [cytosol] + ala-L-glu-L [extracellular] => ADP [cytosol] + Phosphate [cytosol] + H+ [cytosol] + ala-L-glu-L [cytosol] | several | 3.A.1.5.- | 1590_._172_._peg_._780 or 1590_._172_._peg_._778 or 1590_._172_._peg_._779 or (1590_._172_._peg_._475 or 1590_._172_._peg_._566 or 1590_._172_._peg_._567 or 1590_._172_._peg_._776 or 1590_._172_._peg_._871 or 1590_._172_._peg_._891 or 1590_._172_._peg_._93) | -
rxn05647_c: salicin transport via PEP:Pyr PTS | Phosphoenolpyruvate [cytosol] + Salicin [extracellular] <=> Pyruvate [cytosol] + Salicin-6P [cytosol] | several | - | (1590_._172_._peg_._1452 or 1590_._172_._peg_._185 or 1590_._172_._peg_._2649 or 1590_._172_._peg_._2662) and (1590_._172_._peg_._185 or 1590_._172_._peg_._2649 or 1590_._172_._peg_._2662) and (1590_._172_._peg_._185 or 1590_._172_._peg_._2649 or 1590_._172_._peg_._2662) and 1590_._172_._peg_._786 | -
rxn05569_c: D-glucosamine transport via PEP:Pyr PTS | Phosphoenolpyruvate [cytosol] + GLUM [extracellular] <=> Pyruvate [cytosol] + D-Glucosamine phosphate [cytosol] | several | - | 1590_._172_._peg_._786 | -
rxn05560_c: D-fructose transport via PEP:Pyr PTS | Phosphoenolpyruvate [cytosol] + D-Fructose [extracellular] <=> Pyruvate [cytosol] + D-fructose-1-phosphate [cytosol] | several | - | (1590_._172_._peg_._1795 or 1590_._172_._peg_._2658) and (1590_._172_._peg_._1795 or 1590_._172_._peg_._2658) and 1590_._172_._peg_._1795 and 1590_._172_._peg_._786 | -
rxn05617_c: mannitol transport via PEP:Pyr PTS | Phosphoenolpyruvate [cytosol] + D-Mannitol [extracellular] <=> Pyruvate [cytosol] + D-mannitol-1-phosphate [cytosol] | several | - | 1590_._172_._peg_._596 and 1590_._172_._peg_._596 and 1590_._172_._peg_._598 and 1590_._172_._peg_._786 | -
rxn05607_c: maltose transport via PEP:Pyr PTS | Phosphoenolpyruvate [cytosol] + Maltose [extracellular] <=> Pyruvate [cytosol] + maltose-6-phosphate [cytosol] | several | - | 1590_._172_._peg_._786 | -
rxn05655_c: sucrose transport via PEP:Pyr PTS | Phosphoenolpyruvate [cytosol] + Sucrose [extracellular] <=> Pyruvate [cytosol] + 6-Phosphosucrose [cytosol] | several | - | (1590_._172_._peg_._2167 or 1590_._172_._peg_._3188 or 1590_._172_._peg_._555) and (1590_._172_._peg_._2167 or 1590_._172_._peg_._3188 or 1590_._172_._peg_._555) and 1590_._172_._peg_._786 | -
rxn05567_c: Galactitol transport via PEP:Pyr PTS | Phosphoenolpyruvate [cytosol] + Dulcose [extracellular] <=> Pyruvate [cytosol] + Galactitol 1-phosphate [cytosol] | several | - | 1590_._172_._peg_._2631 and 1590_._172_._peg_._2632 and 1590_._172_._peg_._786 | -
rxn05485_c: N-Acetyl-D-glucosamine transport via PEP:Pyr PTS | Phosphoenolpyruvate [cytosol] + N-Acetyl-D-glucosamine [extracellular] <=> Pyruvate [cytosol] + N-Acetyl-D-glucosamine 6-phosphate [cytosol] | several | - | (1590_._172_._peg_._1182 or 1590_._172_._peg_._2903) and (1590_._172_._peg_._1182 or 1590_._172_._peg_._2903) and 1590_._172_._peg_._786 | -
rxn05501_c: arbutin transport via PEP:Pyr PTS | Phosphoenolpyruvate [cytosol] + Ursin [extracellular] <=> Pyruvate [cytosol] + Arbutin-6P [cytosol] | several | - | (1590_._172_._peg_._1452 or 1590_._172_._peg_._185 or 1590_._172_._peg_._2649 or 1590_._172_._peg_._2662) and (1590_._172_._peg_._185 or 1590_._172_._peg_._2649 or 1590_._172_._peg_._2662) and (1590_._172_._peg_._185 or 1590_._172_._peg_._2649 or 1590_._172_._peg_._2662) and 1590_._172_._peg_._786 | -
rxn10184_c: D-sorbitol transport via PEP:Pyr PTS | Phosphoenolpyruvate [cytosol] + Sorbitol [extracellular] <=> Pyruvate [cytosol] + Sorbitol 6-phosphate [cytosol] | several | - | 1590_._172_._peg_._786 and 1590_._172_._peg_._842 and 1590_._172_._peg_._844 | -
rxn05610_c: D-mannose transport via PEP:Pyr PTS | Phosphoenolpyruvate [cytosol] + D-Mannose [extracellular] <=> Pyruvate [cytosol] + D-mannose-6-phosphate [cytosol] | several | - | 1590_._172_._peg_._1001 or ((1590_._172_._peg_._1003 or 1590_._172_._peg_._997 or 1590_._172_._peg_._998) and (1590_._172_._peg_._1003 or 1590_._172_._peg_._997 or 1590_._172_._peg_._998) and 1590_._172_._peg_._1002 and 1590_._172_._peg_._786) | -
rxn05226_c: D-glucose transport via PEP:Pyr PTS | D-Glucose [extracellular] + Phosphoenolpyruvate [cytosol] <=> Pyruvate [cytosol] + D-glucose-6-phosphate [cytosol] | several | - | 1590_._172_._peg_._786 | -
rxn02005_c: trehalose transport via PEP:Pyr PTS | Phosphoenolpyruvate [cytosol] + TRHL [extracellular] <=> Pyruvate [cytosol] + Trehalose 6-phosphate [cytosol] | several | - | (1590_._172_._peg_._2186 or 1590_._172_._peg_._617 or 1590_._172_._peg_._618) and (1590_._172_._peg_._2186 or 1590_._172_._peg_._617 or 1590_._172_._peg_._618) and 1590_._172_._peg_._786 | -
rxn05518_c: cellobiose transport via PEP:Pyr PTS | Phosphoenolpyruvate [cytosol] + CELB [extracellular] <=> Pyruvate [cytosol] + cellobiose 6-phoshate [cytosol] | several | - | ((1590_._172_._peg_._1451 or 1590_._172_._peg_._1613 or 1590_._172_._peg_._1661 or 1590_._172_._peg_._1664 or 1590_._172_._peg_._2667 or 1590_._172_._peg_._2938 or 1590_._172_._peg_._3044 or 1590_._172_._peg_._634) and (1590_._172_._peg_._1453 or 1590_._172_._peg_._3164)) or (1590_._172_._peg_._1452 or 1590_._172_._peg_._2937 or 1590_._172_._peg_._3165) | -
rxn05516_c: Cadmium-translocating P-type ATPase | H2O [cytosol] + ATP [cytosol] + Cd2+ [cytosol] => ADP [cytosol] + Phosphate [cytosol] + H+ [cytosol] + Cd2+ [extracellular] | several | 3.6.3.3, 3.6.3.46, 3.A.3.-.- | 1590_._172_._peg_._2776 or 1590_._172_._peg_._2805 or 1590_._172_._peg_._2975 | -
rxn05158_c: ATP phosphohydrolase (glycerol-3-phosphate-importing) | H2O [cytosol] + ATP [cytosol] + Glycerol-3-phosphate [extracellular] => ADP [cytosol] + Phosphate [cytosol] + H+ [cytosol] + Glycerol-3-phosphate [cytosol] | several | 3.6.3.20, 7.6.2.j | 1590_._172_._peg_._1559 or 1590_._172_._peg_._1560 | -
rxn05319_c: H2Ot5 | H2O [cytosol] => H2O [extracellular] | several | - | - | -
rxn05298_c: Na+/glutamate symport | L-Glutamate [extracellular] + Na+ [extracellular] <=> L-Glutamate [cytosol] + Na+ [cytosol] | several | - | 1590_._172_._peg_._2153 | -
rxn05500_c: L-arabinose transport via proton symport | H+ [extracellular] + L-Arabinose [extracellular] <=> H+ [cytosol] + L-Arabinose [cytosol] | several | - | 1590_._172_._peg_._2621 | -
rxn05539_c: oligopeptide-transporting ATPase | H2O [cytosol] + ATP [cytosol] + Cys-Gly [extracellular] => ADP [cytosol] + Phosphate [cytosol] + H+ [cytosol] + Cys-Gly [cytosol] | several | 3.6.3.23, 3.A.1.5.- | 1590_._172_._peg_._780 or 1590_._172_._peg_._778 or 1590_._172_._peg_._779 or (1590_._172_._peg_._475 or 1590_._172_._peg_._566 or 1590_._172_._peg_._567 or 1590_._172_._peg_._776 or 1590_._172_._peg_._871 or 1590_._172_._peg_._891 or 1590_._172_._peg_._93) | -
rxn05571_c: D-gluconate transport via proton symport, reversible | H+ [extracellular] + GLCN [extracellular] <=> H+ [cytosol] + GLCN [cytosol] | several | - | 1590_._172_._peg_._764 | -
rxn05466_c: Ammonia transport via diffusion | NH3 [extracellular] <=> NH3 [cytosol] | several | - | 1590_._172_._peg_._699 | -
rxn05555_c: iron (II) transport via ABC system | H2O [cytosol] + ATP [cytosol] + Fe2+ [extracellular] => ADP [cytosol] + Phosphate [cytosol] + H+ [cytosol] + Fe2+ [cytosol] | several | - | 1590_._172_._peg_._2529 | -
rxn05535_c: oligopeptide-transporting ATPase | H2O [cytosol] + ATP [cytosol] + Gly-Met [extracellular] => ADP [cytosol] + Phosphate [cytosol] + H+ [cytosol] + Gly-Met [cytosol] | several | 3.6.3.23, 3.A.1.5.- | 1590_._172_._peg_._780 or 1590_._172_._peg_._778 or 1590_._172_._peg_._779 or (1590_._172_._peg_._475 or 1590_._172_._peg_._566 or 1590_._172_._peg_._567 or 1590_._172_._peg_._776 or 1590_._172_._peg_._871 or 1590_._172_._peg_._891 or 1590_._172_._peg_._93) | -
rxn05145_c: phosphate-transporting ATPase | H2O [cytosol] + ATP [cytosol] + Phosphate [extracellular] <=> ADP [cytosol] + 2 Phosphate [cytosol] + H+ [cytosol] | several | 3.6.3.27, 3.A.1.7.-, 7.3.2.1 | (1590_._172_._peg_._43 or 1590_._172_._peg_._53) and (1590_._172_._peg_._56 or 1590_._172_._peg_._57) and 1590_._172_._peg_._54 and 1590_._172_._peg_._55 | -
rxn05219_c: nonpolar-amino-acid-transporting ATPase | H2O [cytosol] + ATP [cytosol] + L-Methionine [extracellular] => ADP [cytosol] + Phosphate [cytosol] + L-Methionine [cytosol] + H+ [cytosol] | several | 3.6.3.22 | (1590_._172_._peg_._1322 or 1590_._172_._peg_._2323 or 1590_._172_._peg_._689) and (1590_._172_._peg_._1323 or 1590_._172_._peg_._2322 or 1590_._172_._peg_._687) | -
rxn10113_c: cytochrome oxidase bo3 (ubiquinol-8: 2.5 protons) | 0.5 O2 [cytosol] + 2.5 H+ [cytosol] + Ubiquinol-8 [cytosol] => H2O [cytosol] + 2.5 H+ [extracellular] + Ubiquinone-8 [cytosol] | several | - | 1590_._172_._peg_._1588 and 1590_._172_._peg_._1589 | -
rxn05184_c: Choline ABC transport | H2O [cytosol] + ATP [cytosol] + Choline sulfate [extracellular] => ADP [cytosol] + Phosphate [cytosol] + H+ [cytosol] + Choline sulfate [cytosol] | several | - | 1590_._172_._peg_._2451 | -
rxn05150_c: zinc transport via ABC system | H2O [cytosol] + ATP [cytosol] + Zn2+ [extracellular] => ADP [cytosol] + Phosphate [cytosol] + Zn2+ [cytosol] + H+ [cytosol] | several | 3.A.1.15.-, 7.2.2.s | 1590_._172_._peg_._1687 | -
rxn05159_c: choline transport via ABC system | H2O [cytosol] + ATP [cytosol] + Choline [extracellular] => ADP [cytosol] + Phosphate [cytosol] + H+ [cytosol] + Choline [cytosol] | several | - | 1590_._172_._peg_._2451 | -
rxn05533_c: oligopeptide-transporting ATPase | H2O [cytosol] + ATP [cytosol] + ala-L-asp-L [extracellular] => ADP [cytosol] + Phosphate [cytosol] + H+ [cytosol] + ala-L-asp-L [cytosol] | several | 3.6.3.23, 3.A.1.5.- | 1590_._172_._peg_._780 or 1590_._172_._peg_._778 or 1590_._172_._peg_._779 or (1590_._172_._peg_._475 or 1590_._172_._peg_._566 or 1590_._172_._peg_._567 or 1590_._172_._peg_._776 or 1590_._172_._peg_._871 or 1590_._172_._peg_._891 or 1590_._172_._peg_._93) | -
rxn12850_c: Gly-Phe ABC transporters | H2O [cytosol] + ATP [cytosol] + Gly-Phe [extracellular] => ADP [cytosol] + Phosphate [cytosol] + H+ [cytosol] + Gly-Phe [cytosol] | several | 3.A.1.5.- | 1590_._172_._peg_._780 or 1590_._172_._peg_._778 or 1590_._172_._peg_._779 or (1590_._172_._peg_._475 or 1590_._172_._peg_._566 or 1590_._172_._peg_._567 or 1590_._172_._peg_._776 or 1590_._172_._peg_._871 or 1590_._172_._peg_._891 or 1590_._172_._peg_._93) | -
rxn05649_c: D-serine transport via proton symport | H+ [extracellular] + D-Serine [extracellular] <=> H+ [cytosol] + D-Serine [cytosol] | several | 2.A.3.1.- | 1590_._172_._peg_._1362 or 1590_._172_._peg_._2260 or 1590_._172_._peg_._2796 | -
rxn05307_c: SERt2 | L-Serine [extracellular] + H+ [extracellular] <=> L-Serine [cytosol] + H+ [cytosol] | several | 2.A.42.-.- | (1590_._172_._peg_._1362 or 1590_._172_._peg_._2260 or 1590_._172_._peg_._2796) or 1590_._172_._peg_._1706 | -
rxn05671_c: D-xylose transport in via proton symport | H+ [extracellular] + Xylose [extracellular] <=> H+ [cytosol] + Xylose [cytosol] | several | - | 1590_._172_._peg_._2621 or (1590_._172_._peg_._266 or 1590_._172_._peg_._678) | -
rxn05188_c: ferrichrome transport via ABC system | H2O [cytosol] + ATP [cytosol] + Ferrichrome [extracellular] => ADP [cytosol] + Phosphate [cytosol] + H+ [cytosol] + Ferrichrome [cytosol] | several | - | 1590_._172_._peg_._3018 | -
rxn05183_c: D-methionine transport via ABC system | H2O [cytosol] + ATP [cytosol] + D-Methionine [extracellular] => ADP [cytosol] + Phosphate [cytosol] + H+ [cytosol] + D-Methionine [cytosol] | several | 7.4.2.j | (1590_._172_._peg_._1322 or 1590_._172_._peg_._2323 or 1590_._172_._peg_._689) and (1590_._172_._peg_._1323 or 1590_._172_._peg_._2322 or 1590_._172_._peg_._687) | -
rxn05193_c: Butyro-betaine ABC transport | H2O [cytosol] + ATP [cytosol] + Butyro-betaine [extracellular] => ADP [cytosol] + Phosphate [cytosol] + H+ [cytosol] + Butyro-betaine [cytosol] | several | - | 1590_._172_._peg_._714 and 1590_._172_._peg_._714 and 1590_._172_._peg_._715 | -
rxn12848_c: Gly-Cys ABC transporters | H2O [cytosol] + ATP [cytosol] + Gly-Cys [extracellular] => ADP [cytosol] + Phosphate [cytosol] + H+ [cytosol] + Gly-Cys [cytosol] | several | 3.A.1.5.- | 1590_._172_._peg_._780 or 1590_._172_._peg_._778 or 1590_._172_._peg_._779 or (1590_._172_._peg_._475 or 1590_._172_._peg_._566 or 1590_._172_._peg_._567 or 1590_._172_._peg_._776 or 1590_._172_._peg_._871 or 1590_._172_._peg_._891 or 1590_._172_._peg_._93) | -
rxn05202_c: Xanthine ion-coupled transport | H+ [extracellular] + XAN [extracellular] <=> H+ [cytosol] + XAN [cytosol] | several | 2.A.40.-.- | 1590_._172_._peg_._3102 | -
rxn05547_c: oligopeptide-transporting ATPase | H2O [cytosol] + ATP [cytosol] + Gly-Gln [extracellular] => ADP [cytosol] + Phosphate [cytosol] + H+ [cytosol] + Gly-Gln [cytosol] | several | 3.6.3.23, 3.A.1.5.- | 1590_._172_._peg_._780 or 1590_._172_._peg_._778 or 1590_._172_._peg_._779 or (1590_._172_._peg_._475 or 1590_._172_._peg_._566 or 1590_._172_._peg_._567 or 1590_._172_._peg_._776 or 1590_._172_._peg_._871 or 1590_._172_._peg_._891 or 1590_._172_._peg_._93) | -
rxn05682_c: allantoin transport in via proton symport | H+ [extracellular] + Allantoin [extracellular] <=> H+ [cytosol] + Allantoin [cytosol] | several | - | 1590_._172_._peg_._2768 | -
rxn05645_c: riboflavin transport in via proton symport | H+ [extracellular] + Riboflavin [extracellular] <=> H+ [cytosol] + Riboflavin [cytosol] | several | - | 1590_._172_._peg_._1977 | -
rxn05494_c: D-alanine transport via proton symport | H+ [extracellular] + D-Alanine [extracellular] <=> H+ [cytosol] + D-Alanine [cytosol] | several | 2.A.3.1.- | (1590_._172_._peg_._1362 or 1590_._172_._peg_._2260 or 1590_._172_._peg_._2796) or (1590_._172_._peg_._1362 or 1590_._172_._peg_._2260 or 1590_._172_._peg_._2796) | -
rxn05566_c: D-galactose transport in via proton symport | H+ [extracellular] + Galactose [extracellular] <=> H+ [cytosol] + Galactose [cytosol] | several | - | 1590_._172_._peg_._2621 | -
rxn05527_c: cytosine transport in via proton symport | H+ [extracellular] + Cytosine [extracellular] <=> H+ [cytosol] + Cytosine [cytosol] | several | - | 1590_._172_._peg_._2768 | -
rxn05207_c: Na+/malate symporter | L-Malate [extracellular] + Na+ [extracellular] <=> L-Malate [cytosol] + Na+ [cytosol] | several | - | 1590_._172_._peg_._368 or 1590_._172_._peg_._941 | -
rxn09699_c: a-ketoglutarate/malate translocator, extracellular | 2-Oxoglutarate [cytosol] + L-Malate [extracellular] <=> 2-Oxoglutarate [extracellular] + L-Malate [cytosol] | several | - | 1590_._172_._peg_._356 | -
rxn05493_c: Transport of a-ketoglutarate, extracellular | 2-Oxoglutarate [extracellular] + H+ [extracellular] <=> 2-Oxoglutarate [cytosol] + H+ [cytosol] | several | 2.A.1.6.- | 1590_._172_._peg_._368 or 1590_._172_._peg_._941 | -
rxn05605_c: Maltose permease MAL31 | H+ [extracellular] + L-Malate [extracellular] <=> H+ [cytosol] + L-Malate [cytosol] | several | 2.A.56.-.- | 1590_._172_._peg_._368 or 1590_._172_._peg_._941 | -
rxn09657_c: Thiamine transporter | H+ [extracellular] + Thiamin [extracellular] <=> H+ [cytosol] + Thiamin [cytosol] | several | - | 1590_._172_._peg_._2768 | -
rxn05602_c: L-lactate reversible transport via proton symport | H+ [extracellular] + L-Lactate [extracellular] <=> H+ [cytosol] + L-Lactate [cytosol] | several | - | 1590_._172_._peg_._2257 | -
rxn09674_c: L-lysine reversible transport via proton symport | L-Lysine [extracellular] + H+ [extracellular] <=> L-Lysine [cytosol] + H+ [cytosol] | several | - | 1590_._172_._peg_._292 | -
rxn05181_c: Glycine betaine transport via ABC system | H2O [cytosol] + ATP [cytosol] + BET [extracellular] => ADP [cytosol] + Phosphate [cytosol] + H+ [cytosol] + BET [cytosol] | several | 3.A.1.12.- | (1590_._172_._peg_._714 and 1590_._172_._peg_._714 and 1590_._172_._peg_._715) or 1590_._172_._peg_._715 | -
rxn12851_c: Gly-Try ABC transporters | H2O [cytosol] + ATP [cytosol] + Gly-Tyr [extracellular] => ADP [cytosol] + Phosphate [cytosol] + H+ [cytosol] + Gly-Tyr [cytosol] | several | 3.A.1.5.- | 1590_._172_._peg_._780 or 1590_._172_._peg_._778 or 1590_._172_._peg_._779 or (1590_._172_._peg_._475 or 1590_._172_._peg_._566 or 1590_._172_._peg_._567 or 1590_._172_._peg_._776 or 1590_._172_._peg_._871 or 1590_._172_._peg_._891 or 1590_._172_._peg_._93) | -
rxn05195_c: ATP phosphohydrolase (ferric-ion-transporting) | H2O [cytosol] + ATP [cytosol] + fe3 [extracellular] => ADP [cytosol] + Phosphate [cytosol] + H+ [cytosol] + fe3 [cytosol] | several | 3.6.3.30, 7.2.2.e | - | -
rxn05209_c: Proton sodium antiport | H+ [cytosol] + Na+ [extracellular] <=> H+ [extracellular] + Na+ [cytosol] | several | - | (1590_._172_._peg_._2146 or 1590_._172_._peg_._390) or (1590_._172_._peg_._1126 or 1590_._172_._peg_._121 or 1590_._172_._peg_._201 or 1590_._172_._peg_._3076) or (1590_._172_._peg_._1126 or 1590_._172_._peg_._121 or 1590_._172_._peg_._201 or 1590_._172_._peg_._3076) | -
rxn05618_c: manganese transport in via proton symport | Mn2+ [extracellular] + H+ [extracellular] => Mn2+ [cytosol] + H+ [cytosol] | several | 2.A.55.-.- | 1590_._172_._peg_._1630 or 1590_._172_._peg_._2923 or 1590_._172_._peg_._624 | -
rxn10474_c: cobalt transport in/out via permease (no H+) | Co2+ [cytosol] <=> Co2+ [extracellular] | several | - | 1590_._172_._peg_._2054 | -
rxn05504_c: arsenobetaine transport in via ABC system | H2O [cytosol] + ATP [cytosol] + ARSENOBETAINE [extracellular] => ADP [cytosol] + Phosphate [cytosol] + H+ [cytosol] + ARSENOBETAINE [cytosol] | several | - | 1590_._172_._peg_._714 and 1590_._172_._peg_._714 and 1590_._172_._peg_._715 | -
rxn05613_c: L-methionine S-oxide transport via ABC system | H2O [cytosol] + ATP [cytosol] + L-Methionine S-oxide [extracellular] => ADP [cytosol] + Phosphate [cytosol] + H+ [cytosol] + L-Methionine S-oxide [cytosol] | several | - | (1590_._172_._peg_._1322 or 1590_._172_._peg_._2323 or 1590_._172_._peg_._689) and (1590_._172_._peg_._1323 or 1590_._172_._peg_._2322 or 1590_._172_._peg_._687) | -
rxn10343_c: Mercury (Hg+2) ABC transporter | H2O [cytosol] + ATP [cytosol] + Hg2+ [cytosol] => ADP [cytosol] + Phosphate [cytosol] + H+ [cytosol] + Hg2+ [extracellular] | several | - | 1590_._172_._peg_._2776 or 1590_._172_._peg_._2805 or 1590_._172_._peg_._2975 | -
rxn05544_c: oligopeptide-transporting ATPase | H2O [cytosol] + ATP [cytosol] + Ala-Leu [extracellular] => ADP [cytosol] + Phosphate [cytosol] + H+ [cytosol] + Ala-Leu [cytosol] | several | 3.6.3.23, 3.A.1.5.- | 1590_._172_._peg_._780 or 1590_._172_._peg_._778 or 1590_._172_._peg_._779 or (1590_._172_._peg_._475 or 1590_._172_._peg_._566 or 1590_._172_._peg_._567 or 1590_._172_._peg_._776 or 1590_._172_._peg_._871 or 1590_._172_._peg_._891 or 1590_._172_._peg_._93) | -
rxn05537_c: oligopeptide-transporting ATPase | H2O [cytosol] + ATP [cytosol] + gly-asp-L [extracellular] => ADP [cytosol] + Phosphate [cytosol] + H+ [cytosol] + gly-asp-L [cytosol] | several | 3.6.3.23 | 1590_._172_._peg_._780 or 1590_._172_._peg_._778 or 1590_._172_._peg_._779 or (1590_._172_._peg_._475 or 1590_._172_._peg_._566 or 1590_._172_._peg_._567 or 1590_._172_._peg_._776 or 1590_._172_._peg_._871 or 1590_._172_._peg_._891 or 1590_._172_._peg_._93) | -
rxn10806_c: cytochrome oxidase bd (menaquinol-8: 2 protons) | 0.5 O2 [cytosol] + 2 H+ [cytosol] + Menaquinol 8 [cytosol] => H2O [cytosol] + 2 H+ [extracellular] + Menaquinone 8 [cytosol] | several | - | 1590_._172_._peg_._1588 or 1590_._172_._peg_._1589 | -
rxn05160_c: monosaccharide-transporting ATPase | H2O [cytosol] + ATP [cytosol] + D-Ribose [extracellular] => ADP [cytosol] + Phosphate [cytosol] + H+ [cytosol] + D-Ribose [cytosol] | several | 3.6.3.17 | 1590_._172_._peg_._848 | -
rxn05201_c: Hypoxanthine ion-coupled transport | H+ [extracellular] + HYXN [extracellular] <=> H+ [cytosol] + HYXN [cytosol] | several | - | 1590_._172_._peg_._154 or 1590_._172_._peg_._3104 | -
rxn05192_c: Crotono-betaine ABC transport | H2O [cytosol] + ATP [cytosol] + crotonobetaine [extracellular] => ADP [cytosol] + Phosphate [cytosol] + H+ [cytosol] + crotonobetaine [cytosol] | several | - | 1590_._172_._peg_._714 and 1590_._172_._peg_._714 and 1590_._172_._peg_._715 | -
rxn05538_c: Dipeptide transport via ABC system (gly-pro-L) | H2O [cytosol] + ATP [cytosol] + gly-pro-L [extracellular] => ADP [cytosol] + Phosphate [cytosol] + H+ [cytosol] + gly-pro-L [cytosol] | several | 3.A.1.5.- | 1590_._172_._peg_._780 or 1590_._172_._peg_._778 or 1590_._172_._peg_._779 or (1590_._172_._peg_._475 or 1590_._172_._peg_._566 or 1590_._172_._peg_._567 or 1590_._172_._peg_._776 or 1590_._172_._peg_._871 or 1590_._172_._peg_._891 or 1590_._172_._peg_._93) | -
rxn12849_c: Gly-Leu ABC transporters | H2O [cytosol] + ATP [cytosol] + Gly-Leu [extracellular] => ADP [cytosol] + Phosphate [cytosol] + H+ [cytosol] + Gly-Leu [cytosol] | several | 3.A.1.5.- | 1590_._172_._peg_._780 or 1590_._172_._peg_._778 or 1590_._172_._peg_._779 or (1590_._172_._peg_._475 or 1590_._172_._peg_._566 or 1590_._172_._peg_._567 or 1590_._172_._peg_._776 or 1590_._172_._peg_._871 or 1590_._172_._peg_._891 or 1590_._172_._peg_._93) | -
rxn05223_c: Biotin ABC transporter | H2O [cytosol] + ATP [cytosol] + BIOT [extracellular] => ADP [cytosol] + Phosphate [cytosol] + H+ [cytosol] + BIOT [cytosol] | several | - | 1590_._172_._peg_._683 | -
rxn05149_c: ABC-type manganese permease complex | H2O [cytosol] + ATP [cytosol] + Mn2+ [extracellular] => ADP [cytosol] + Phosphate [cytosol] + Mn2+ [cytosol] + H+ [cytosol] | several | 3.6.3.35, 3.A.1.15.-, 7.2.2.c | 1590_._172_._peg_._363 and 1590_._172_._peg_._364 and 1590_._172_._peg_._365 | -
rxn05468_c: O2 transport via diffusion | O2 [extracellular] <=> O2 [cytosol] | several | - | - | -
rxn05534_c: Dipeptide transport via ABC system (gly-glu) | H2O [cytosol] + ATP [cytosol] + gly-glu-L [extracellular] => ADP [cytosol] + Phosphate [cytosol] + H+ [cytosol] + gly-glu-L [cytosol] | several | - | 1590_._172_._peg_._780 or 1590_._172_._peg_._778 or 1590_._172_._peg_._779 or (1590_._172_._peg_._475 or 1590_._172_._peg_._566 or 1590_._172_._peg_._567 or 1590_._172_._peg_._776 or 1590_._172_._peg_._871 or 1590_._172_._peg_._891 or 1590_._172_._peg_._93) | -
rxn05540_c: oligopeptide-transporting ATPase | H2O [cytosol] + ATP [cytosol] + Ala-Gln [extracellular] => ADP [cytosol] + Phosphate [cytosol] + H+ [cytosol] + Ala-Gln [cytosol] | several | 3.6.3.23, 3.A.1.5.- | 1590_._172_._peg_._780 or 1590_._172_._peg_._778 or 1590_._172_._peg_._779 or (1590_._172_._peg_._475 or 1590_._172_._peg_._566 or 1590_._172_._peg_._567 or 1590_._172_._peg_._776 or 1590_._172_._peg_._871 or 1590_._172_._peg_._891 or 1590_._172_._peg_._93) | -
rxn05197_c: Uracil permease | H+ [extracellular] + Uracil [extracellular] <=> H+ [cytosol] + Uracil [cytosol] | several | 2.A.40.-.- | 1590_._172_._peg_._2768 or 1590_._172_._peg_._1305 | -
rxn05155_c: ATP phosphohydrolase (polar-amino-acid-importing) | H2O [cytosol] + ATP [cytosol] + L-Glutamine [extracellular] => ADP [cytosol] + Phosphate [cytosol] + L-Glutamine [cytosol] + H+ [cytosol] | several | 3.6.3.21, 7.4.2.1 | 1590_._172_._peg_._179 | -
rxn05536_c: Dipeptide transport via ABC system (met-ala) | H2O [cytosol] + ATP [cytosol] + met-L-ala-L [extracellular] => ADP [cytosol] + Phosphate [cytosol] + H+ [cytosol] + met-L-ala-L [cytosol] | several | 3.A.1.5.- | 1590_._172_._peg_._780 or 1590_._172_._peg_._778 or 1590_._172_._peg_._779 or (1590_._172_._peg_._475 or 1590_._172_._peg_._566 or 1590_._172_._peg_._567 or 1590_._172_._peg_._776 or 1590_._172_._peg_._871 or 1590_._172_._peg_._891 or 1590_._172_._peg_._93) | -
rxn05546_c: Dipeptide transport via ABC system (gly-asn) | H2O [cytosol] + ATP [cytosol] + gly-asn-L [extracellular] => ADP [cytosol] + Phosphate [cytosol] + H+ [cytosol] + gly-asn-L [cytosol] | several | 3.A.1.5.- | 1590_._172_._peg_._780 or 1590_._172_._peg_._778 or 1590_._172_._peg_._779 or (1590_._172_._peg_._475 or 1590_._172_._peg_._566 or 1590_._172_._peg_._567 or 1590_._172_._peg_._776 or 1590_._172_._peg_._871 or 1590_._172_._peg_._891 or 1590_._172_._peg_._93) | -
rxn05206_c: Potassium uptake | K+ [extracellular] <=> K+ [cytosol] | several | 1.A.1.-.- | 1590_._172_._peg_._1381 | -
rxn05543_c: oligopeptide-transporting ATPase | H2O [cytosol] + ATP [cytosol] + Ala-His [extracellular] => ADP [cytosol] + Phosphate [cytosol] + H+ [cytosol] + Ala-His [cytosol] | several | 3.6.3.23, 3.A.1.5.- | 1590_._172_._peg_._780 or 1590_._172_._peg_._778 or 1590_._172_._peg_._779 or (1590_._172_._peg_._475 or 1590_._172_._peg_._566 or 1590_._172_._peg_._567 or 1590_._172_._peg_._776 or 1590_._172_._peg_._871 or 1590_._172_._peg_._891 or 1590_._172_._peg_._93) | -
rxn05177_c: thiamine transport via ABC system | H2O [cytosol] + ATP [cytosol] + Thiamin [extracellular] => ADP [cytosol] + Phosphate [cytosol] + H+ [cytosol] + Thiamin [cytosol] | several | 7.6.2.p | 1590_._172_._peg_._583 and 1590_._172_._peg_._584 | -
rxn05467_c: CO2 transporter via diffusion | CO2 [extracellular] <=> CO2 [cytosol] | several | - | - | -
rxn05514_c: calcium transport in/out via proton antiporter | Ca2+ [extracellular] + H+ [cytosol] => Ca2+ [cytosol] + H+ [extracellular] | several | 2.A.19.-.- | - | -
rxn05148_c: Heme transport via ABC system | H2O [cytosol] + ATP [cytosol] + Heme [extracellular] => ADP [cytosol] + Phosphate [cytosol] + Heme [cytosol] + H+ [cytosol] | several | - | - | -
rxn05168_c: nonpolar-amino-acid-transporting ATPase | H2O [cytosol] + ATP [cytosol] + L-Valine [extracellular] => ADP [cytosol] + Phosphate [cytosol] + H+ [cytosol] + L-Valine [cytosol] | several | 3.6.3.22 | - | -
rxn10473_c: chlorideion transport out via diffusion | Cl- [extracellular] => Cl- [cytosol] | several | - | - | -
rxn05255_c: folate transport via proton simport | H+ [extracellular] + Folate [extracellular] => H+ [cytosol] + Folate [cytosol] | several | - | - | -
rxn10180_c: Pantothenate sodium symporter | PAN [extracellular] + Na+ [extracellular] => PAN [cytosol] + Na+ [cytosol] | several | - | - | -
rxn10181_c: NMN permease | Nicotinamide ribonucleotide [extracellular] => Nicotinamide ribonucleotide [cytosol] | several | - | - | -
rxn10161_c: Octadecanoate transport via proton symport | H+ [extracellular] + ocdca [extracellular] => H+ [cytosol] + ocdca [cytosol] | several | - | - | -
rxn05651_c: sulfate transport in via proton symport | Sulfate [extracellular] + H+ [extracellular] => Sulfate [cytosol] + H+ [cytosol] | several | 2.A.53.-.- | - | -
rxn05175_c: spermidine transport via ABC system | H2O [cytosol] + ATP [cytosol] + Spermidine [extracellular] => ADP [cytosol] + Phosphate [cytosol] + H+ [cytosol] + Spermidine [cytosol] | several | 3.6.3.31 | - | -
rxn12860_c: ATP-dependent permease AUS1 | Lanosterol [extracellular] => Lanosterol [cytosol] | several | - | - | -
rxn12664_c: Menaquinone transport | Menaquinone 7 [extracellular] => Menaquinone 7 [cytosol] | several | - | - | -
rxn05179_c: nonpolar-amino-acid-transporting ATPase | H2O [cytosol] + ATP [cytosol] + L-Isoleucine [extracellular] => ADP [cytosol] + Phosphate [cytosol] + H+ [cytosol] + L-Isoleucine [cytosol] | several | 3.6.3.22 | - | -
rxn10481_c: Copper transport via ABC system | H2O [cytosol] + ATP [cytosol] + Cu2+ [extracellular] => ADP [cytosol] + Phosphate [cytosol] + Cu2+ [cytosol] + H+ [cytosol] | several | - | 1590_._172_._peg_._2776 or 1590_._172_._peg_._2805 or 1590_._172_._peg_._2975 | -
rxn05528_c: Copper-transporting ATPase | H2O [cytosol] + ATP [cytosol] + Cu2+ [cytosol] => ADP [cytosol] + Phosphate [cytosol] + Cu2+ [extracellular] + H+ [cytosol] | several | 3.6.3.-, 3.6.3.4, 3.A.3.-.- | 1590_._172_._peg_._2776 or 1590_._172_._peg_._2805 or 1590_._172_._peg_._2975 | -
rxn10571_c: Mg2+-importing ATPase | H2O [cytosol] + ATP [cytosol] + Mg [extracellular] => ADP [cytosol] + Phosphate [cytosol] + H+ [cytosol] + Mg [cytosol] | several | 3.6.3.2, 7.2.2.m | - | -
rxn05616_c: magnesium transport in/out via permease (no H+) | Mg [cytosol] <=> Mg [extracellular] | several | 1.A.35.-.- | 1590_._172_._peg_._2054 | -

Genes: 1590_._172_._peg_._1588, 1590_._172_._peg_._1322, 1590_._172_._peg_._2323, 1590_._172_._peg_._689, 1590_._172_._peg_._1323, 1590_._172_._peg_._2322, 1590_._172_._peg_._687, 1590_._172_._peg_._2776, 1590_._172_._peg_._2805, 1590_._172_._peg_._2975, 1590_._172_._peg_._1362, 1590_._172_._peg_._2260, 1590_._172_._peg_._2796, 1590_._172_._peg_._780, 1590_._172_._peg_._778, 1590_._172_._peg_._779, 1590_._172_._peg_._475, 1590_._172_._peg_._566, 1590_._172_._peg_._567, 1590_._172_._peg_._776, 1590_._172_._peg_._871, 1590_._172_._peg_._891, 1590_._172_._peg_._93, 1590_._172_._peg_._1452, 1590_._172_._peg_._185, 1590_._172_._peg_._2649, 1590_._172_._peg_._2662, 1590_._172_._peg_._786, 1590_._172_._peg_._1795, 1590_._172_._peg_._2658, 1590_._172_._peg_._1559, 1590_._172_._peg_._1560, 1590_._172_._peg_._2153, 1590_._172_._peg_._2621, 1590_._172_._peg_._596, 1590_._172_._peg_._598, 1590_._172_._peg_._764, 1590_._172_._peg_._699, 1590_._172_._peg_._2529, 1590_._172_._peg_._43, 1590_._172_._peg_._53, 1590_._172_._peg_._56, 1590_._172_._peg_._57, 1590_._172_._peg_._54, 1590_._172_._peg_._55, 1590_._172_._peg_._1589, 1590_._172_._peg_._2451, 1590_._172_._peg_._1687, 1590_._172_._peg_._2167, 1590_._172_._peg_._3188, 1590_._172_._peg_._555, 1590_._172_._peg_._2631, 1590_._172_._peg_._2632, 1590_._172_._peg_._1706, 1590_._172_._peg_._266, 1590_._172_._peg_._678, 1590_._172_._peg_._3018, 1590_._172_._peg_._1182, 1590_._172_._peg_._2903, 1590_._172_._peg_._714, 1590_._172_._peg_._715, 1590_._172_._peg_._3102, 1590_._172_._peg_._2768, 1590_._172_._peg_._1977, 1590_._172_._peg_._842, 1590_._172_._peg_._844, 1590_._172_._peg_._356, 1590_._172_._peg_._368, 1590_._172_._peg_._941, 1590_._172_._peg_._1001, 1590_._172_._peg_._1003, 1590_._172_._peg_._997, 1590_._172_._peg_._998, 1590_._172_._peg_._1002, 1590_._172_._peg_._2257, 1590_._172_._peg_._292, 1590_._172_._peg_._2146, 1590_._172_._peg_._390, 1590_._172_._peg_._1126, 1590_._172_._peg_._121, 1590_._172_._peg_._201, 1590_._172_._peg_._3076, 1590_._172_._peg_._1630, 1590_._172_._peg_._2923, 1590_._172_._peg_._624, 1590_._172_._peg_._2054, 1590_._172_._peg_._2186, 1590_._172_._peg_._617, 1590_._172_._peg_._618, 1590_._172_._peg_._848, 1590_._172_._peg_._154, 1590_._172_._peg_._3104, 1590_._172_._peg_._683, 1590_._172_._peg_._363, 1590_._172_._peg_._364, 1590_._172_._peg_._365, 1590_._172_._peg_._1305, 1590_._172_._peg_._179, 1590_._172_._peg_._1381, 1590_._172_._peg_._583, 1590_._172_._peg_._584, 1590_._172_._peg_._1451, 1590_._172_._peg_._1613, 1590_._172_._peg_._1661, 1590_._172_._peg_._1664, 1590_._172_._peg_._2667, 1590_._172_._peg_._2938, 1590_._172_._peg_._3044, 1590_._172_._peg_._634, 1590_._172_._peg_._1453, 1590_._172_._peg_._3164, 1590_._172_._peg_._2937, 1590_._172_._peg_._3165